Cardiolipin Biosynthesis CL(a-13:0/14:0/i-15:0/i-19:0) (SMP0230787)

Organism: Homo sapiens
Category: Metabolite Pathway / Metabolic

Reactions among these elements
1. Dihydroxyacetone phosphate + NADH => Glycerol 3-phosphate + NAD; enzyme: Glycerol-3-phosphate dehydrogenase [NAD(+)], cytoplasmic (GPD1)
2. Anteisotridecanoyl-CoA + Glycerol 3-phosphate => Coenzyme A + LysoPA(a-13:0/0:0); enzyme: Glycerol-3-phosphate acyltransferase (GPAM)

Proteins
Glycerol-3-phosphate dehydrogenase [NAD(+)], cytoplasmic (GPD1, P21695); 1-Acyl-sn-glycerol-3-phosphate acyltransferase epsilon (AGPAT5, Q9NUQ2); Phosphatidate cytidylyltransferase 2 (CDS2, O95674); CDP-diacylglycerol--glycerol-3-phosphate 3-phosphatidyltransferase, mitochondrial (PGS1, Q32NB8); Phosphatidylglycerophosphatase and protein-tyrosine phosphatase 1 (PTPMT1, Q8WUK0); Cardiolipin synthase (CRLS1, Q9UJA2); Glycerol-3-phosphate acyltransferase

Genes in the diagram
GPAM

Metabolites
Anteisotridecanoyl-CoA; CDP-DG(i-15:0/i-19:0); Coenzyme A; Cytidine monophosphate; Cytidine triphosphate; Dihydroxyacetone phosphate; Glycerol 3-phosphate; Hydrogen Ion; LysoPA(a-13:0/0:0); NAD; NADH; PG(16:0/16:0); Phosphate; Pyrophosphate; Tetradecanoyl-CoA ; Water

Summary
Cardiolipin (CL) is an important component of the inner mitochondrial membrane where it constitutes about 20% of the total lipid composition. It is essential for the optimal function of numerous enzymes that are involved in mitochondrial energy metabolism (Wikipedia). Cardiolipin biosynthesis occurs mainly in the mitochondria, but there also exists an alternative synthesis route for CDP-diacylglycerol that takes place in the endoplasmic reticulum. This second route may supplement this pathway. All membrane-localized enzymes are coloured dark green in the image. First, dihydroxyacetone phosphate (or glycerone phosphate) from glycolysis is used by the cytosolic enzyme glycerol-3-phosphate dehydrogenase [NAD(+)] to synthesize sn-glycerol 3-phosphate. Second, the mitochondrial outer membrane enzyme glycerol-3-phosphate acyltransferase esterifies an acyl-group to the sn-1 position of sn-glycerol 3-phosphate to form 1-acyl-sn-glycerol 3-phosphate (lysophosphatidic acid or LPA). Third, the enzyme 1-acyl-sn-glycerol-3-phosphate acyltransferase converts LPA into phosphatidic acid (PA or 1,2-diacyl-sn-glycerol 3-phosphate) by esterifying an acyl-group to the sn-2 position of the glycerol backbone. PA is then transferred to the inner mitochondrial membrane to continue cardiolipin synthesis. Fourth, magnesium-dependent phosphatidate cytidylyltransferase catalyzes the conversion of PA into CDP-diacylglycerol. Fifth, CDP-diacylglycerol--glycerol-3-phosphate 3-phosphatidyltransferase synthesizes phosphatidylglycerophosphate (PGP). Sixth, phosphatidylglycerophosphatase and protein-tyrosine phosphatase dephosphorylates PGP to form phosphatidylglycerol (PG). Last, cardiolipin synthase catalyzes the synthesis of cardiolipin by transferring a phosphatidyl group from a second CDP-diacylglycerol to PG. It requires a divalent metal cation cofactor.

References
PMID 16678169, PMID 21173190, PMID 22409430, PMID 18238778, PMID 16460752, PMID 24549054, PMID 7772607, PMID 14702039, PMID 17974005